# Acarbose and validamycin biosynthesis - Corynebacterium pseudotuberculosis C231
KEGG pathway cpq00525
Organism: Corynebacterium pseudotuberculosis C231 (Prokaryotes > Bacteria > Actinomycetota > Corynebacterium)
The steps and any description are KEGG's general ones. This genome's genes are matched to them by orthology.
Class: Metabolism > Biosynthesis of other secondary metabolites

[Reactions]
* D-Glucose 1-phosphate => dTDP-glucose. dTTP + D-Glucose 1-phosphate <=> Diphosphate + dTDP-glucose (R02328, EC 2.7.7.24). Catalysed by glucose-1-phosphate thymidylyltransferase: rfbA (CPC231_01200).
* dTDP-glucose => dTDP-4-oxo-6-deoxy-D-glucose. dTDP-glucose <=> dTDP-4-oxo-6-deoxy-D-glucose + H2O (R06513, EC 4.2.1.46). Catalysed by dTDP-glucose 4,6-dehydratase: rfbB (CPC231_01210).
